Vitamin B12 metabolism in Streptococcus sanguinis ATCC 49296
Subsystem of AGORA2 Streptococcus sanguinis ATCC 49296, a genome-scale metabolic model of Streptococcus sanguinis ATCC 49296, version 2.01. It holds 7 reactions and 1 gene.

1. adenosylcobyric acid synthase (glutamine-hydrolysing), EC 6.3.5.10
   Adenosyl cobyrinate diamide + 4 ATP + 4 L-glutamine + 4 H2O -> adenosyl-cobyric acid + 4 ADP + 4 L-glutamate + 4 H+ + 4 phosphate  (cytosol)
   Genes: 888049.3.1631.peg
   MetaNetX MNXR81554

2. Cobinamide adenyltransferase, EC 2.5.1.17
   ATP + Cobinamide + H+ <-> Adenosyl cobinamide + triphosphate(5-)  (cytosol)
   MetaNetX MNXR81868

3. Adenosyl cobinamide kinase, EC 2.7.1.156
   Adenosyl cobinamide + ATP -> Adenosyl cobinamide phosphate + ADP + H+  (cytosol)
   MetaNetX MNXR81559

4. Adenosyl cobinamide phosphate guanyltransferase, EC 2.7.1.156
   Adenosyl cobinamide phosphate + GTP + H+ -> Adenosine-GDP-cobinamide + Diphosphate  (cytosol)
   MetaNetX MNXR356

5. Adenosylcobalamin 5-phosphate synthase, EC 3.1.3.73
   Adenosine-GDP-cobinamide + N1-(alpha-D-ribosyl)-5,6-dimethylbenzimidazole -> Adenosylcobalamin + GMP + H+  (cytosol)
   MetaNetX MNXR81563

6. Oxygen Independent coproporphyrinogen-III oxidase, EC 1.3.99.22
   2 S-Adenosyl-L-methionine + Coproporphyrinogen III -> 2 CO2 + 2 5-Deoxyadenosine + 2 L-methionine + Protoporphyrinogen IX  (cytosol)
   MetaNetX MNXR1273

7. alpha-ribazole 5-phosphate phosphatase, EC 3.1.3.-
   N1-(5-Phospho-alpha-D-ribosyl)-5,6-dimethylbenzimidazole + H2O -> phosphate + N1-(alpha-D-ribosyl)-5,6-dimethylbenzimidazole  (cytosol)
   MetaNetX MNXR4671